EMBL GEMs Thiobacillus denitrificans DSM 12475: Inorganic Ion Transport and Metabolism
Organism: Thiobacillus denitrificans DSM 12475
38 reactions and 27 genes.
The model file names no subsystems; reactions are grouped by the subsystem or pathway that their identifiers have in BiGG, VMH, KEGG or MetaCyc, so a group may be only a fragment of its pathway.

reaction | equation | compartment | EC | gene rule | PMID
CAt6pp: Calcium / sodium antiporter (1:1) | Calcium [cytosol] + Sodium [periplasm] ⇌ Sodium [cytosol] + Calcium [periplasm] | several | - | WP_018077527.1 | -
CLt3_2pp: Chloride transport out via proton antiport (2:1) (periplasm) | H+ [cytosol] + 2 Chloride [periplasm] → 2 Chloride [cytosol] + H+ [periplasm] | several | - | - | -
CU1Opp: Cuprous Oxidase (Cu+1) | 4 Cu+ + 4 H+ + O2 → 4 Cu2+ + 2 H2O | periplasm | 1.16.3 | WP_018076821.1 or WP_051068535.1 | -
CU2tpp: Copper transport in via permease (no H+) | Cu2+ [periplasm] → Cu2+ [cytosol] | several | - | WP_018078075.1 | -
FDMO2: FMNH2-dependent monooxygenase (methanesulfonate) | Reduced FMN + Methanesulfonate + O2 → Formaldehyde + FMN + H+ + H2O + Sulfite | cytosol | 1.14.14.5 | - | -
FDMO4: FMNH2-dependent monooxygenase (butanesulfonate) | Butanesulfonate + Reduced FMN + O2 → Butanal + FMN + H+ + H2O + Sulfite | cytosol | 1.14.14.5 | - | -
FEENTERabcpp: Fe-enterobactin transport via ABC system (periplasm) | ATP [cytosol] + H2O [cytosol] + Fe-enterobactin [periplasm] → ADP [cytosol] + Fe-enterobactin [cytosol] + H+ [cytosol] + Phosphate [cytosol] | several | 3.6.3.34 | - | -
FEENTERR3: Fe-enterobactin reduction (Fe(III)-unloading) | 2 Fe-enterobactin + Reduced riboflavin → 2 Enterochelin + 2 Fe2+ + 2 H+ + Riboflavin | cytosol | - | - | -
FE2t3pp: Iron (Fe+2) transport out via proton antiport (periplasm) | Fe2+ [cytosol] + H+ [periplasm] → H+ [cytosol] + Fe2+ [periplasm] | several | - | WP_038058306.1 | -
FE2abcpp: Iron (II) transport via ABC system (periplasm) | ATP [cytosol] + H2O [cytosol] + Fe2+ [periplasm] → ADP [cytosol] + Fe2+ [cytosol] + H+ [cytosol] + Phosphate [cytosol] | several | - | WP_018076300.1 or WP_018078955.1 | -
FE2tpp: Iron (+2) transport in via permease (no H+) | Fe2+ [periplasm] → Fe2+ [cytosol] | several | - | WP_018078075.1 | -
FEROpp: Ferroxidase | 4 Fe2+ + 4 H+ + O2 → 4 Fe3+ + 2 H2O | periplasm | 1.16.3.1 | WP_018076821.1 or WP_051068535.1 | -
FE3abcpp: Iron (III) transport via ABC system (periplasm to cytoplasm) | ATP [cytosol] + H2O [cytosol] + Fe3+ [periplasm] → ADP [cytosol] + Fe3+ [cytosol] + H+ [cytosol] + Phosphate [cytosol] | several | 3.6.3.30 | WP_018076458.1 and WP_018079055.1 and WP_026177566.1 | -
FEENTERtex: Enterochelin transport (secretion periplasm) | Enterochelin [periplasm] + H+ [periplasm] → H+ [cytosol] + Enterochelin [extracellular space] | several | - | WP_018078300.1 or WP_038058226.1 | -
MG2uabcpp: Magnesium (Mg+2) ABC transporter (ubtake, periplasm) | ATP [cytosol] + H2O [cytosol] + Magnesium [periplasm] → ADP [cytosol] + H+ [cytosol] + Magnesium [cytosol] + Phosphate [cytosol] | several | 3.6.3.2 | WP_018078510.1 or WP_026177482.1 | -
MOBDabcpp: Molybdate transport via ABC system (periplasm) | ATP [cytosol] + H2O [cytosol] + Molybdate [periplasm] → ADP [cytosol] + H+ [cytosol] + Molybdate [cytosol] + Phosphate [cytosol] | several | 3.6.3.29 | WP_018078070.1 and WP_018078071.1 and WP_018078072.1 | -
NH4tpp: Ammonia reversible transport (periplasm) | Ammonium [periplasm] ⇌ Ammonium [cytosol] | several | - | WP_018076936.1 (can also be spontaneous) | -
NOtpp: NO transport (diffusion) | Nitric oxide [periplasm] ⇌ Nitric oxide [cytosol] | several | - | none (spontaneous) | -
O2tpp: O2 transport via diffusion (periplasm) | O2 [periplasm] ⇌ O2 [cytosol] | several | - | none (spontaneous) | -
PIuabcpp: Phosphate transport via ABC system (uptake, periplasm) | ATP [cytosol] + H2O [cytosol] + Phosphate [periplasm] → ADP [cytosol] + H+ [cytosol] + 2 Phosphate [cytosol] | several | 3.6.3.27 | WP_018077373.1 and WP_018077374.1 and WP_038058226.1 and WP_038058302.1 | -
SALCHS4FEabcpp: Salmochelin S4 Fe III transport via ABC system periplasm | ATP [cytosol] + H2O [cytosol] + Salmochelin-S4-Fe-III [periplasm] → ADP [cytosol] + H+ [cytosol] + Phosphate [cytosol] + Salmochelin-S4-Fe-III [cytosol] | several | - | - | -
SALCHS4FER3: Salmochelin S4 Fe III reduction Fe III unloading | Reduced riboflavin + 2 Salmochelin-S4-Fe-III → 2 Fe2+ + 2 H+ + Riboflavin + 2 Salmochelin-S4 | cytosol | - | - | -
SALCHS4tex: Salmochelin S4 transport secretion periplasm | H+ [periplasm] + Salmochelin-S4 [periplasm] → H+ [cytosol] + Salmochelin-S4 [extracellular space] | several | - | - | -
SULabcpp: Sulfate transport via ABC system (periplasm) | ATP [cytosol] + H2O [cytosol] + Sulfate [periplasm] → ADP [cytosol] + H+ [cytosol] + Phosphate [cytosol] + Sulfate [cytosol] | several | 3.6.3.25 | WP_018078070.1 and WP_018078071.1 and WP_018078072.1 | -
CD2t3pp: Cadmium (Cd+2) transport out via proton antiport (periplasm) | Cadmium [cytosol] + H+ [periplasm] → H+ [cytosol] + Cadmium [periplasm] | several | - | WP_018077571.1 or WP_038058306.1 | -
CD2tpp: Cadmium (+2) transport in via permease (no H+) | Cadmium [periplasm] → Cadmium [cytosol] | several | - | WP_018078075.1 | -
COBALT2t3pp: Cobalt (Co+2) transport out via proton antiport (periplasm) | Co2+ [cytosol] + H+ [periplasm] → H+ [cytosol] + Co2+ [periplasm] | several | - | WP_018077571.1 or WP_038058306.1 | -
COBALT2tpp: Cobalt transport in via permease (no H+) | Co2+ [periplasm] → Co2+ [cytosol] | several | - | WP_018078075.1 | -
Kt2pp: Potassium transport in via proton symport (periplasm) | H+ [periplasm] + Potassium [periplasm] → H+ [cytosol] + Potassium [cytosol] | several | - | WP_018076652.1 or WP_018078468.1 or (WP_018076652.1 and WP_018076653.1) | -
Kt3pp: Potassium transport out via proton antiport (periplasm) | Potassium [cytosol] + H+ [periplasm] → H+ [cytosol] + Potassium [periplasm] | several | - | WP_018077771.1 | -
MN2t3pp: Manganese (Mn+2) transport out via proton antiport (periplasm) | Mn2+ [cytosol] + H+ [periplasm] → H+ [cytosol] + Mn2+ [periplasm] | several | - | WP_018077571.1 or WP_038058306.1 | -
MN2tpp: Manganese transport in via permease (no H+) | Mn2+ [periplasm] → Mn2+ [cytosol] | several | - | WP_018078075.1 | -
NI2t3pp: Nickle (Ni+2) transport out via proton antiport (periplasm) | Nickel [cytosol] + H+ [periplasm] → H+ [cytosol] + Nickel [periplasm] | several | - | WP_018077571.1 or WP_038058306.1 | -
NI2uabcpp: Nickel transport via ABC system (uptake, periplasm) | ATP [cytosol] + H2O [cytosol] + Nickel [periplasm] → ADP [cytosol] + H+ [cytosol] + Nickel [cytosol] + Phosphate [cytosol] | several | 3.6.3.24 | WP_018078510.1 | -
NO2t2rpp: Nitrite transport in via proton symport, reversible (periplasm) | H+ [periplasm] + Nitrite [periplasm] ⇌ H+ [cytosol] + Nitrite [cytosol] | several | - | WP_018077136.1 | -
NO3t7pp: Nitrate transport in via nitrite antiport (periplasm) | Nitrite [cytosol] + Nitrate [periplasm] → Nitrate [cytosol] + Nitrite [periplasm] | several | - | WP_018077136.1 | -
ZN2t3pp: Zinc (Zn+2) transport out via proton antiport (periplasm) | Zinc [cytosol] + H+ [periplasm] → H+ [cytosol] + Zinc [periplasm] | several | - | WP_018077571.1 or WP_038058306.1 | -
ZN2tpp: Zinc transport in via permease (no H+) | Zinc [periplasm] → Zinc [cytosol] | several | - | WP_018078075.1 | -

Genes: WP_018077527.1, WP_018077571.1, WP_038058306.1, WP_018078075.1, WP_018076821.1, WP_051068535.1, WP_018076300.1, WP_018078955.1, WP_018076458.1, WP_018079055.1, WP_026177566.1, WP_018078300.1, WP_038058226.1, WP_018076652.1, WP_018078468.1, WP_018076653.1, WP_018077771.1, WP_018078510.1, WP_026177482.1, WP_018078070.1, WP_018078071.1, WP_018078072.1, WP_018076936.1, WP_018077136.1, WP_018077373.1, WP_018077374.1, WP_038058302.1